Transport, extracellular in Brachyspira pilosicoli B2904 (part 1 of 2)
Subsystem of AGORA 1.03 Brachyspira pilosicoli B2904, a genome-scale metabolic model of Brachyspira pilosicoli B2904. It holds 144 reactions and 104 genes.

1. S-Propane-1,2-diol facilitated transport
   (S)-propane-1,2-diol [extracellular space] <=> (S)-propane-1,2-diol [cytosol]

2. 3-Methyl-2-oxopentanoate transport via proton symport reversible
   3-methyl-2-oxopentanoate [extracellular space] + proton [extracellular space] <=> 3-methyl-2-oxopentanoate [cytosol] + proton [cytosol]

3. 4-Hydroxybenzoate transport via proton symport
   4-hydroxybenzoate [extracellular space] + proton [extracellular space] <=> 4-hydroxybenzoate [cytosol] + proton [cytosol]

4. Acetaldehyde Reversible Transport
   acetaldehyde [extracellular space] <=> acetaldehyde [cytosol]

5. acgam[c] transport via proton symport
   N-acetyl-D-glucosamine [extracellular space] + proton [extracellular space] <=> N-acetyl-D-glucosamine [cytosol] + proton [cytosol]

6. N-Acetyl-D-glucosamine transport via PEP:Pyr PTS
   N-acetyl-D-glucosamine [extracellular space] + Phosphoenolpyruvate [cytosol] => N-acetyl-D-glucosamine 6-phosphate(2-) [cytosol] + pyruvate [cytosol]
   Genes: g.24488.CDS.485 and unknown gene and (g.24488.CDS.1982 or g.24488.CDS.2497) and g.24488.CDS.485

7. Transport of Pyruvate Reversible via Proton Symport
   proton [extracellular space] + pyruvate [extracellular space] <=> proton [cytosol] + pyruvate [cytosol]

8. Acetate Reversible Transport via Proton Symport
   acetate [extracellular space] + proton [extracellular space] <=> acetate [cytosol] + proton [cytosol]

9. Adenosylcobalamin transport via ABC system
   Adenosylcobalamin [extracellular space] + ATP [cytosol] + Water [cytosol] => Adenosylcobalamin [cytosol] + ADP [cytosol] + proton [cytosol] + hydrogenphosphate [cytosol]
   Genes: g.24488.CDS.1185 and g.24488.CDS.1313 and g.24488.CDS.1122

10. L-alanyl-L-aspartate transport via ABC system
   L-alanyl-L-aspartate [extracellular space] + ATP [cytosol] + Water [cytosol] => ADP [cytosol] + L-alanyl-L-aspartate [cytosol] + proton [cytosol] + hydrogenphosphate [cytosol]
   Genes: (g.24488.CDS.1700 or g.24488.CDS.1843) or g.24488.CDS.1086 or (g.24488.CDS.1969 or g.24488.CDS.1574) or (g.24488.CDS.2644 or g.24488.CDS.930 or g.24488.CDS.1184 or g.24488.CDS.2085 or g.24488.CDS.975 or g.24488.CDS.676 or g.24488.CDS.2443 or g.24488.CDS.2261 or g.24488.CDS.301 or g.24488.CDS.389 or g.24488.CDS.236 or g.24488.CDS.2058 or g.24488.CDS.1310 or g.24488.CDS.1649)

11. L-alanyl-L-glutamine transport via ABC system
   L-alanyl-L-glutamine [extracellular space] + ATP [cytosol] + Water [cytosol] => ADP [cytosol] + L-alanyl-L-glutamine [cytosol] + proton [cytosol] + hydrogenphosphate [cytosol]
   Genes: (g.24488.CDS.1843 or g.24488.CDS.1700) or g.24488.CDS.1086 or (g.24488.CDS.1969 or g.24488.CDS.1574) or (g.24488.CDS.2261 or g.24488.CDS.301 or g.24488.CDS.2443 or g.24488.CDS.676 or g.24488.CDS.975 or g.24488.CDS.2644 or g.24488.CDS.930 or g.24488.CDS.1184 or g.24488.CDS.2085 or g.24488.CDS.1649 or g.24488.CDS.2058 or g.24488.CDS.1310 or g.24488.CDS.236 or g.24488.CDS.389)

12. L-alanyl-L-glutamate transport via ABC system
   L-alanyl-L-glutamate [extracellular space] + ATP [cytosol] + Water [cytosol] => ADP [cytosol] + L-alanyl-L-glutamate [cytosol] + proton [cytosol] + hydrogenphosphate [cytosol]
   Genes: (g.24488.CDS.1700 or g.24488.CDS.1843) or g.24488.CDS.1086 or (g.24488.CDS.1969 or g.24488.CDS.1574) or (g.24488.CDS.1649 or g.24488.CDS.2058 or g.24488.CDS.1310 or g.24488.CDS.236 or g.24488.CDS.389 or g.24488.CDS.2261 or g.24488.CDS.301 or g.24488.CDS.676 or g.24488.CDS.2443 or g.24488.CDS.975 or g.24488.CDS.2644 or g.24488.CDS.930 or g.24488.CDS.1184 or g.24488.CDS.2085)

13. L-alanylglycine transport via ABC system
   L-alanylglycine [extracellular space] + ATP [cytosol] + Water [cytosol] => ADP [cytosol] + L-alanylglycine [cytosol] + proton [cytosol] + hydrogenphosphate [cytosol]
   Genes: (g.24488.CDS.1843 or g.24488.CDS.1700) or g.24488.CDS.1086 or (g.24488.CDS.1969 or g.24488.CDS.1574) or (g.24488.CDS.236 or g.24488.CDS.389 or g.24488.CDS.1310 or g.24488.CDS.2058 or g.24488.CDS.1649 or g.24488.CDS.930 or g.24488.CDS.1184 or g.24488.CDS.2085 or g.24488.CDS.2644 or g.24488.CDS.975 or g.24488.CDS.2443 or g.24488.CDS.676 or g.24488.CDS.301 or g.24488.CDS.2261)

14. L-alanyl-L-histidine transport via ABC system
   L-alanyl-L-histidine [extracellular space] + ATP [cytosol] + Water [cytosol] => ADP [cytosol] + L-alanyl-L-histidine [cytosol] + proton [cytosol] + hydrogenphosphate [cytosol]
   Genes: (g.24488.CDS.1843 or g.24488.CDS.1700) or g.24488.CDS.1086 or (g.24488.CDS.1969 or g.24488.CDS.1574) or (g.24488.CDS.1649 or g.24488.CDS.1310 or g.24488.CDS.2058 or g.24488.CDS.236 or g.24488.CDS.389 or g.24488.CDS.301 or g.24488.CDS.2261 or g.24488.CDS.2443 or g.24488.CDS.676 or g.24488.CDS.975 or g.24488.CDS.930 or g.24488.CDS.2085 or g.24488.CDS.1184 or g.24488.CDS.2644)

15. L-alanyl-L-leucine transport via ABC system
   L-alanyl-L-leucine [extracellular space] + ATP [cytosol] + Water [cytosol] => ADP [cytosol] + L-alanyl-L-leucine [cytosol] + proton [cytosol] + hydrogenphosphate [cytosol]
   Genes: (g.24488.CDS.1843 or g.24488.CDS.1700) or g.24488.CDS.1086 or (g.24488.CDS.1969 or g.24488.CDS.1574) or (g.24488.CDS.676 or g.24488.CDS.2443 or g.24488.CDS.2261 or g.24488.CDS.301 or g.24488.CDS.2644 or g.24488.CDS.930 or g.24488.CDS.1184 or g.24488.CDS.2085 or g.24488.CDS.975 or g.24488.CDS.2058 or g.24488.CDS.1310 or g.24488.CDS.1649 or g.24488.CDS.389 or g.24488.CDS.236)

16. L-alanyl-L-threonine transport via ABC system
   L-alanyl-L-threonine [extracellular space] + ATP [cytosol] + Water [cytosol] => ADP [cytosol] + L-alanyl-L-threonine [cytosol] + proton [cytosol] + hydrogenphosphate [cytosol]
   Genes: (g.24488.CDS.1843 or g.24488.CDS.1700) or g.24488.CDS.1086 or (g.24488.CDS.1969 or g.24488.CDS.1574) or (g.24488.CDS.2644 or g.24488.CDS.1184 or g.24488.CDS.930 or g.24488.CDS.2085 or g.24488.CDS.975 or g.24488.CDS.676 or g.24488.CDS.2443 or g.24488.CDS.2261 or g.24488.CDS.301 or g.24488.CDS.389 or g.24488.CDS.236 or g.24488.CDS.2058 or g.24488.CDS.1310 or g.24488.CDS.1649)

17. L-Alanine Reversible Transport via Proton Symport
   L-alanine [extracellular space] + proton [extracellular space] <=> L-alanine [cytosol] + proton [cytosol]

18. Alanine-Sodium symporter
   L-alanine [extracellular space] + Sodium [extracellular space] <=> L-alanine [cytosol] + Sodium [cytosol]
   Genes: g.24488.CDS.2024

19. Allatoin transport in via proton symport
   Allantoin [extracellular space] + proton [extracellular space] <=> Allantoin [cytosol] + proton [cytosol]
   Genes: g.24488.CDS.1128

20. arbutin transport via PEP:Pyr PTS
   Arbutin [extracellular space] + Phosphoenolpyruvate [cytosol] => Arbutin 6-phosphate [cytosol] + pyruvate [cytosol]
   Genes: (g.24488.CDS.463 or g.24488.CDS.1940) and (g.24488.CDS.463 or g.24488.CDS.1940) and unknown gene and (g.24488.CDS.2497 or g.24488.CDS.1982) and (g.24488.CDS.463 or g.24488.CDS.1940)

21. L arginine transport in via proton symport
   L-argininium(1+) [extracellular space] + proton [extracellular space] => L-argininium(1+) [cytosol] + proton [cytosol]
   Genes: unknown gene

22. arsenobetaine transport in via proton symport
   Arsenobetaine [extracellular space] + proton [extracellular space] <=> Arsenobetaine [cytosol] + proton [cytosol]
   Genes: g.24488.CDS.2433

23. L-asparagine reversible transport via proton symport
   L-asparagine [extracellular space] + proton [extracellular space] <=> L-asparagine [cytosol] + proton [cytosol]

24. L-aspartate reversible transport via proton symport
   L-aspartate(1-) [extracellular space] + proton [extracellular space] <=> L-aspartate(1-) [cytosol] + proton [cytosol]

25. butanesulfonate transport via ABC system
   ATP [cytosol] + butanesulfonate [extracellular space] + Water [cytosol] => ADP [cytosol] + butanesulfonate [cytosol] + proton [cytosol] + hydrogenphosphate [cytosol]
   Genes: g.24488.CDS.264 and unknown gene and g.24488.CDS.1795

26. Butyrate Transport via Proton Symport, Reversible
   butyrate [extracellular space] + proton [extracellular space] <=> butyrate [cytosol] + proton [cytosol]

27. Calcium transport via proton antiport, irreversible
   calcium(2+) [extracellular space] + proton [cytosol] => calcium(2+) [cytosol] + proton [extracellular space]
   Genes: unknown gene

28. Cob(1)alamin transport via ABC system, EC 3.6.3.33
   ATP [cytosol] + Cob(I)alamin [extracellular space] + Water [cytosol] => ADP [cytosol] + Cob(I)alamin [cytosol] + proton [cytosol] + hydrogenphosphate [cytosol]
   Genes: g.24488.CDS.1185 and g.24488.CDS.1122 and g.24488.CDS.1313 and unknown gene

29. Cob(II)alamin transport via ABC system
   ATP [cytosol] + Cob(II)alamin [extracellular space] + Water [cytosol] => ADP [cytosol] + Cob(II)alamin [cytosol] + proton [cytosol] + hydrogenphosphate [cytosol]
   Genes: g.24488.CDS.1313 and g.24488.CDS.1122 and g.24488.CDS.1185

30. cadmium transport out via ABC system, EC 3.6.3.3, 3.6.3.46
   ATP [cytosol] + Cadmium [cytosol] + Water [cytosol] => ADP [cytosol] + Cadmium [extracellular space] + proton [cytosol] + hydrogenphosphate [cytosol]
   Genes: g.24488.CDS.1954 or g.24488.CDS.1003

31. cellobiose transport via PEPPyr PTS
   cellobiose [extracellular space] + Phosphoenolpyruvate [cytosol] => 6-Phospho-beta-D-glucosyl-(1,4)-D-glucose [cytosol] + pyruvate [cytosol]
   Genes: (g.24488.CDS.2627 and (g.24488.CDS.2662 or g.24488.CDS.2245 or g.24488.CDS.1508 or g.24488.CDS.2372 or g.24488.CDS.2480)) or g.24488.CDS.2685

32. L-cysteinylglycine transport via ABC system
   ATP [cytosol] + L-cysteinylglycine [extracellular space] + Water [cytosol] => ADP [cytosol] + L-cysteinylglycine [cytosol] + proton [cytosol] + hydrogenphosphate [cytosol]
   Genes: (g.24488.CDS.1843 or g.24488.CDS.1700) or g.24488.CDS.1086 or (g.24488.CDS.1969 or g.24488.CDS.1574) or (g.24488.CDS.2644 or g.24488.CDS.930 or g.24488.CDS.2085 or g.24488.CDS.1184 or g.24488.CDS.975 or g.24488.CDS.2443 or g.24488.CDS.676 or g.24488.CDS.2261 or g.24488.CDS.301 or g.24488.CDS.389 or g.24488.CDS.236 or g.24488.CDS.2058 or g.24488.CDS.1310 or g.24488.CDS.1649)

33. CO2 Transporter via Diffusion
   carbon dioxide [extracellular space] <=> carbon dioxide [cytosol]
   Genes: unknown gene

34. cobalt transport in/out via permease (no H+)
   Co2+ [cytosol] <=> Co2+ [extracellular space]
   Genes: unknown gene

35. chromate transport out via proton antiport
   chromate [cytosol] + proton [extracellular space] <=> chromate [extracellular space] + proton [cytosol]
   Genes: g.24488.CDS.2669

36. cytosine transport inout via proton symporter
   cytosine [extracellular space] + proton [extracellular space] <=> cytosine [cytosol] + proton [cytosol]
   Genes: g.24488.CDS.1128

37. L-cysteine reversible transport via proton symport
   L-cysteine [extracellular space] + proton [extracellular space] <=> L-cysteine [cytosol] + proton [cytosol]

38. M-diaminopimelic acid ABC transport
   meso-2,6-Diaminoheptanedioate [extracellular space] + ATP [cytosol] + Water [cytosol] => meso-2,6-Diaminoheptanedioate [cytosol] + ADP [cytosol] + proton [cytosol] + hydrogenphosphate [cytosol]
   Genes: unknown gene

39. Fatty acid (dodecanoate) transport via facilitated irreversible diffusion
   laurate [extracellular space] <=> laurate [cytosol]
   Genes: unknown gene

40. Deoxyribose transport via ABC system
   ATP [cytosol] + 2-deoxy-D-ribose [extracellular space] + Water [cytosol] => ADP [cytosol] + 2-deoxy-D-ribose [cytosol] + proton [cytosol] + hydrogenphosphate [cytosol]
   Genes: unknown gene and (g.24488.CDS.2618 or g.24488.CDS.2521) and (g.24488.CDS.1821 or g.24488.CDS.706 or g.24488.CDS.2036 or g.24488.CDS.71) and unknown gene

41. ethanesulfonate transport via ABC system
   ATP [cytosol] + ethanesulfonate [extracellular space] + Water [cytosol] => ADP [cytosol] + ethanesulfonate [cytosol] + proton [cytosol] + hydrogenphosphate [cytosol]
   Genes: g.24488.CDS.264 and unknown gene and g.24488.CDS.1795

42. Ethanol Reversible Transport
   ethanol [extracellular space] <=> ethanol [cytosol]

43. iron (II) transport via ABC system
   ATP [cytosol] + Fe2+ [extracellular space] + Water [cytosol] => ADP [cytosol] + Fe2+ [cytosol] + proton [cytosol] + hydrogenphosphate [cytosol]
   Genes: g.24488.CDS.703 or g.24488.CDS.345

44. iron (III) transport via ABC system, EC 3.6.3.30
   ATP [cytosol] + Fe3+ [extracellular space] + Water [cytosol] => ADP [cytosol] + Fe3+ [cytosol] + proton [cytosol] + hydrogenphosphate [cytosol]
   Genes: unknown gene

45. Folate transport via proton simport
   Folate [extracellular space] + proton [extracellular space] <=> Folate [cytosol] + proton [cytosol]
   Genes: unknown gene

46. D-fructose transport via PEP:Pyr PTS
   D-Fructose [extracellular space] + Phosphoenolpyruvate [cytosol] => D-Fructose 1-phosphate [cytosol] + pyruvate [cytosol]
   Genes: unknown gene and (g.24488.CDS.438 or g.24488.CDS.917 or g.24488.CDS.448) and (g.24488.CDS.917 or g.24488.CDS.448 or g.24488.CDS.438) and (g.24488.CDS.438 or g.24488.CDS.917 or g.24488.CDS.448) and (g.24488.CDS.2497 or g.24488.CDS.1982)

47. L-fucose transport via proton symport (2 per proton)
   2 L-fucose [extracellular space] + proton [extracellular space] <=> 2 L-fucose [cytosol] + proton [cytosol]

48. fumarate reversible transport via symport
   Fumarate [extracellular space] + proton [extracellular space] <=> Fumarate [cytosol] + proton [cytosol]
   Genes: g.24488.CDS.973

49. Galactitol transport via PEP:Pyr PTS
   galactitol [extracellular space] + Phosphoenolpyruvate [cytosol] => Galactitol 1-phosphate [cytosol] + pyruvate [cytosol]
   Genes: unknown gene and (g.24488.CDS.2497 or g.24488.CDS.1982) and unknown genes

50. D-galactose transport via ABC system, EC 3.6.3.17
   ATP [cytosol] + D-Galactose [extracellular space] + Water [cytosol] => ADP [cytosol] + D-Galactose [cytosol] + proton [cytosol] + hydrogenphosphate [cytosol]
   Genes: (g.24488.CDS.894 or g.24488.CDS.2243 or g.24488.CDS.47) and g.24488.CDS.2438 and g.24488.CDS.2120

51. D-glucosamine transport via PEP:Pyr PTS
   D-Glucosamine [extracellular space] + Phosphoenolpyruvate [cytosol] => D-Glucosamine 6-phosphate [cytosol] + pyruvate [cytosol]
   Genes: unknown gene and (g.24488.CDS.2497 or g.24488.CDS.1982)

52. glucosamine transport (proton symport)
   D-Glucosamine [extracellular space] + proton [extracellular space] <=> D-Glucosamine [cytosol] + proton [cytosol]

53. D-glucose transport via ABC system, EC 3.6.3.17
   ATP [cytosol] + D-glucose [extracellular space] + Water [cytosol] => ADP [cytosol] + D-glucose [cytosol] + proton [cytosol] + hydrogenphosphate [cytosol]

54. D-glucose transport via PEP:Pyr PTS
   D-glucose [extracellular space] + Phosphoenolpyruvate [cytosol] => D-Glucose 6-phosphate [cytosol] + pyruvate [cytosol]
   Genes: (g.24488.CDS.241 and g.24488.CDS.241 and g.24488.CDS.241) or (g.24488.CDS.241 and (g.24488.CDS.1982 or g.24488.CDS.2497) and g.24488.CDS.241 and g.24488.CDS.241 and unknown gene) or ((g.24488.CDS.1162 or g.24488.CDS.405 or g.24488.CDS.1782) and (g.24488.CDS.1162 or g.24488.CDS.405 or g.24488.CDS.1782))

55. L-glutamine reversible transport via proton symport
   L-glutamine [extracellular space] + proton [extracellular space] <=> L-glutamine [cytosol] + proton [cytosol]

56. L-glutamate transport via proton symport, reversible
   L-glutamate(1-) [extracellular space] + proton [extracellular space] <=> L-glutamate(1-) [cytosol] + proton [cytosol]
   Genes: g.24488.CDS.2682 or g.24488.CDS.2264 or g.24488.CDS.2326

57. Glycyl-L-asparagine transport via ABC system
   ATP [cytosol] + Glycyl-L-asparagine [extracellular space] + Water [cytosol] => ADP [cytosol] + Glycyl-L-asparagine [cytosol] + proton [cytosol] + hydrogenphosphate [cytosol]
   Genes: (g.24488.CDS.1700 or g.24488.CDS.1843) or g.24488.CDS.1086 or (g.24488.CDS.1969 or g.24488.CDS.1574) or (g.24488.CDS.389 or g.24488.CDS.236 or g.24488.CDS.2058 or g.24488.CDS.1310 or g.24488.CDS.1649 or g.24488.CDS.2644 or g.24488.CDS.2085 or g.24488.CDS.930 or g.24488.CDS.1184 or g.24488.CDS.975 or g.24488.CDS.676 or g.24488.CDS.2443 or g.24488.CDS.2261 or g.24488.CDS.301)

58. Glycyl-L-aspartate transport via ABC system
   ATP [cytosol] + Glycyl-L-aspartate [extracellular space] + Water [cytosol] => ADP [cytosol] + Glycyl-L-aspartate [cytosol] + proton [cytosol] + hydrogenphosphate [cytosol]
   Genes: (g.24488.CDS.1843 or g.24488.CDS.1700) or g.24488.CDS.1086 or (g.24488.CDS.1969 or g.24488.CDS.1574) or (g.24488.CDS.1310 or g.24488.CDS.2058 or g.24488.CDS.1649 or g.24488.CDS.389 or g.24488.CDS.236 or g.24488.CDS.2443 or g.24488.CDS.676 or g.24488.CDS.301 or g.24488.CDS.2261 or g.24488.CDS.930 or g.24488.CDS.1184 or g.24488.CDS.2085 or g.24488.CDS.2644 or g.24488.CDS.975)

59. Glycine betaine transport via ABC system
   ATP [cytosol] + glycine betaine [extracellular space] + Water [cytosol] => ADP [cytosol] + glycine betaine [cytosol] + proton [cytosol] + hydrogenphosphate [cytosol]
   Genes: g.24488.CDS.1792 or g.24488.CDS.1201

60. Glycine betaine transport via proton symport, reversible
   glycine betaine [extracellular space] + proton [extracellular space] <=> glycine betaine [cytosol] + proton [cytosol]
   Genes: g.24488.CDS.2433

61. Gly-Cys ABC transporter
   ATP [cytosol] + Gly-Cys [extracellular space] + Water [cytosol] => ADP [cytosol] + Gly-Cys [cytosol] + proton [cytosol] + hydrogenphosphate [cytosol]
   Genes: (g.24488.CDS.1843 or g.24488.CDS.1700) or g.24488.CDS.1086 or (g.24488.CDS.1969 or g.24488.CDS.1574) or (g.24488.CDS.975 or g.24488.CDS.2644 or g.24488.CDS.1184 or g.24488.CDS.930 or g.24488.CDS.2085 or g.24488.CDS.2261 or g.24488.CDS.301 or g.24488.CDS.676 or g.24488.CDS.2443 or g.24488.CDS.236 or g.24488.CDS.389 or g.24488.CDS.1649 or g.24488.CDS.2058 or g.24488.CDS.1310)

62. Glycerol Transport via Channel
   Glycerol [cytosol] <=> Glycerol [extracellular space]
   Genes: g.24488.CDS.2316

63. Glycyl-L-glutamine transport via ABC system
   ATP [cytosol] + Glycyl-L-glutamine [extracellular space] + Water [cytosol] => ADP [cytosol] + Glycyl-L-glutamine [cytosol] + proton [cytosol] + hydrogenphosphate [cytosol]
   Genes: (g.24488.CDS.1700 or g.24488.CDS.1843) or g.24488.CDS.1086 or (g.24488.CDS.1574 or g.24488.CDS.1969) or (g.24488.CDS.2443 or g.24488.CDS.676 or g.24488.CDS.2261 or g.24488.CDS.301 or g.24488.CDS.2644 or g.24488.CDS.1184 or g.24488.CDS.930 or g.24488.CDS.2085 or g.24488.CDS.975 or g.24488.CDS.2058 or g.24488.CDS.1310 or g.24488.CDS.1649 or g.24488.CDS.236 or g.24488.CDS.389)

64. Glycyl-L-glutamate transport via ABC system
   ATP [cytosol] + Glycyl-L-glutamate [extracellular space] + Water [cytosol] => ADP [cytosol] + Glycyl-L-glutamate [cytosol] + proton [cytosol] + hydrogenphosphate [cytosol]
   Genes: (g.24488.CDS.1843 or g.24488.CDS.1700) or g.24488.CDS.1086 or (g.24488.CDS.1574 or g.24488.CDS.1969) or (g.24488.CDS.676 or g.24488.CDS.2443 or g.24488.CDS.301 or g.24488.CDS.2261 or g.24488.CDS.930 or g.24488.CDS.1184 or g.24488.CDS.2085 or g.24488.CDS.2644 or g.24488.CDS.975 or g.24488.CDS.1310 or g.24488.CDS.2058 or g.24488.CDS.1649 or g.24488.CDS.236 or g.24488.CDS.389)

65. Transport of Glycylleucine by the Apical Pept1 Amino Acid Transporters
   Glycylleucine [extracellular space] + proton [extracellular space] => Glycylleucine [cytosol] + proton [cytosol]
   Genes: (g.24488.CDS.1843 or g.24488.CDS.1700) or g.24488.CDS.1086 or (g.24488.CDS.1969 or g.24488.CDS.1574) or (g.24488.CDS.389 or g.24488.CDS.236 or g.24488.CDS.1649 or g.24488.CDS.2058 or g.24488.CDS.1310 or g.24488.CDS.975 or g.24488.CDS.2644 or g.24488.CDS.930 or g.24488.CDS.1184 or g.24488.CDS.2085 or g.24488.CDS.2261 or g.24488.CDS.301 or g.24488.CDS.2443 or g.24488.CDS.676)